A KEGG organism pathway
Organism: Anabaena cylindrica (Prokaryotes > Bacteria > Cyanobacteriota > Anabaena) (part 2 of 2)
The steps and any description are KEGG's general ones. This genome's genes are matched to them by orthology.

[Reaction sequence 14 (genes listed for only part of it)]
3) 5-Amino-6-(5'-phosphoribosylamino)uracil => 5-Amino-6-(5'-phospho-D-ribitylamino)uracil. 5-Amino-6-(5'-phospho-D-ribitylamino)uracil + NADP+ <=> 5-Amino-6-(5'-phosphoribosylamino)uracil + NADPH + H+ (R03458, EC 1.1.1.193). Catalysed by diaminohydroxyphosphoribosylaminopyrimidine deaminase / 5-amino-6-(5-phosphoribosylamino)uracil reductase: Anacy_0577.
4) 5-Amino-6-(5'-phospho-D-ribitylamino)uracil => 5-Amino-6-(1-D-ribitylamino)uracil. Reaction R07280. No gene is listed for this step.
5) New starting compound: D-Ribulose 5-phosphate => L-3,4-Dihydroxybutan-2-one 4-phosphate. D-Ribulose 5-phosphate <=> L-3,4-Dihydroxybutan-2-one 4-phosphate + Formate (R07281, EC 4.1.99.12). Catalysed by 3,4-dihydroxy 2-butanone 4-phosphate synthase / GTP cyclohydrolase II: Anacy_2678.
6) 5-Amino-6-(1-D-ribitylamino)uracil + L-3,4-Dihydroxybutan-2-one 4-phosphate => 6,7-Dimethyl-8-(D-ribityl)lumazine. 5-Amino-6-(1-D-ribitylamino)uracil + L-3,4-Dihydroxybutan-2-one 4-phosphate <=> 6,7-Dimethyl-8-(D-ribityl)lumazine + 2 H2O + Orthophosphate (R04457, EC 2.5.1.78). Catalysed by 6,7-dimethyl-8-ribityllumazine synthase: Anacy_4784.
7) 6,7-Dimethyl-8-(D-ribityl)lumazine => Riboflavin. 2 6,7-Dimethyl-8-(D-ribityl)lumazine <=> Riboflavin + 5-Amino-6-(1-D-ribitylamino)uracil (R00066, EC 2.5.1.9). Catalysed by riboflavin synthase: Anacy_1814.
8) Riboflavin => FMN. ATP + Riboflavin <=> ADP + FMN (R00549, EC 2.7.1.26). Catalysed by riboflavin kinase / FMN adenylyltransferase: Anacy_5119.
9) FMN => FAD. ATP + FMN <=> Diphosphate + FAD (R00161, EC 2.7.7.2). Catalysed by riboflavin kinase / FMN adenylyltransferase: Anacy_5119.

[Reaction sequence 15 (genes listed for only part of it)]
1) Cob(II)yrinate a,c diamide => Adenosyl cobyrinate a,c diamide. 2 ATP + 2 Cob(II)yrinate a,c diamide + [Reduced NADPH---hemoprotein reductase] <=> 2 Triphosphate + 2 Adenosyl cobyrinate a,c diamide + [Oxidized NADPH---hemoprotein reductase] (R12184, EC 2.5.1.17). Catalysed by cob(I)alamin adenosyltransferase: Anacy_2298; cob(I)alamin adenosyltransferase: Anacy_0461, Anacy_4505.
2) Adenosyl cobyrinate a,c diamide => Adenosyl cobyrinate hexaamide. Adenosyl cobyrinate a,c diamide + 4 L-Glutamine + 4 ATP + 4 H2O <=> Adenosyl cobyrinate hexaamide + 4 L-Glutamate + 4 Orthophosphate + 4 ADP (R05225, EC 6.3.5.10). Catalysed by adenosylcobyric acid synthase: Anacy_2341.
3) Adenosyl cobyrinate hexaamide => Adenosyl cobinamide. ATP + Adenosyl cobyrinate hexaamide + (R)-1-Aminopropan-2-ol <=> ADP + Orthophosphate + Adenosyl cobinamide (R07302, EC 6.3.1.10). Catalysed by adenosylcobinamide-phosphate synthase: Anacy_3559.
4) Adenosyl cobinamide => Adenosyl cobinamide phosphate. Adenosyl cobinamide + ATP <=> Adenosyl cobinamide phosphate + ADP (R05221, EC 2.7.1.156). Catalysed by adenosylcobinamide kinase / adenosylcobinamide-phosphate guanylyltransferase: Anacy_4996. Alternatively: Adenosyl cobinamide + GTP <=> Adenosyl cobinamide phosphate + GDP (R06558, EC 2.7.1.156). Catalysed by adenosylcobinamide kinase / adenosylcobinamide-phosphate guanylyltransferase: Anacy_4996.
Alternative to steps 3-4: Adenosyl cobyrinate hexaamide => Adenosyl cobinamide phosphate. Adenosyl cobyrinate hexaamide + D-1-Aminopropan-2-ol O-phosphate + ATP <=> Adenosyl cobinamide phosphate + ADP + Orthophosphate (R06529, EC 6.3.1.10). Catalysed by adenosylcobinamide-phosphate synthase: Anacy_3559.
5) Adenosyl cobinamide phosphate => Adenosine-GDP-cobinamide. Adenosyl cobinamide phosphate + GTP <=> Adenosine-GDP-cobinamide + Diphosphate (R05222, EC 2.7.7.62). Catalysed by adenosylcobinamide kinase / adenosylcobinamide-phosphate guanylyltransferase: Anacy_4996.
6) New starting compound: Dimethylbenzimidazole => N1-(5-Phospho-alpha-D-ribosyl)-5,6-dimethylbenzimidazole. Reaction R04148. No gene is listed for this step.
7) N1-(5-Phospho-alpha-D-ribosyl)-5,6-dimethylbenzimidazole => alpha-Ribazole. Reaction R04594. No gene is listed for this step.
8) Adenosine-GDP-cobinamide + alpha-Ribazole => Cobamide coenzyme. Cobamide coenzyme + GMP <=> Adenosine-GDP-cobinamide + alpha-Ribazole (R05223, EC 2.7.8.26). Catalysed by adenosylcobinamide-GDP ribazoletransferase: Anacy_4311.

[Reaction sequence 16 (genes listed for only part of it)]
1) Malonyl-[acyl-carrier protein] => Malonyl-[acp] methyl ester. Reaction R09543. No gene is listed for this step.
2) Malonyl-[acp] methyl ester => 3-Ketoglutaryl-[acp] methyl ester. Malonyl-[acp] methyl ester + Malonyl-[acyl-carrier protein] <=> 3-Ketoglutaryl-[acp] methyl ester + CO2 + Acyl-carrier protein (R10115, EC 2.3.1.179). Catalysed by 3-oxoacyl-[acyl-carrier-protein] synthase II: Anacy_1306, Anacy_2581, Anacy_4171.
3) 3-Ketoglutaryl-[acp] methyl ester => 3-Hydroxyglutaryl-[acp] methyl ester. 3-Ketoglutaryl-[acp] methyl ester + NADPH + H+ <=> 3-Hydroxyglutaryl-[acp] methyl ester + NADP+ (R10116, EC 1.1.1.100). Catalysed by 3-oxoacyl-[acyl-carrier protein] reductase: Anacy_1150, Anacy_4756.
4) 3-Hydroxyglutaryl-[acp] methyl ester => Enoylglutaryl-[acp] methyl ester. 3-Hydroxyglutaryl-[acp] methyl ester <=> Enoylglutaryl-[acp] methyl ester + H2O (R10117, EC 4.2.1.59). Catalysed by 3-hydroxyacyl-[acyl-carrier-protein] dehydratase: Anacy_3966.
5) Enoylglutaryl-[acp] methyl ester => Glutaryl-[acp] methyl ester. Enoylglutaryl-[acp] methyl ester + NADPH + H+ <=> Glutaryl-[acp] methyl ester + NADP+ (R10118, EC 1.3.1.10). Catalysed by enoyl-[acyl-carrier protein] reductase I: Anacy_2573.
6) Glutaryl-[acp] methyl ester => 3-Ketopimeloyl-[acp] methyl ester. Glutaryl-[acp] methyl ester + Malonyl-[acyl-carrier protein] <=> 3-Ketopimeloyl-[acp] methyl ester + CO2 + Acyl-carrier protein (R10119, EC 2.3.1.179). Catalysed by 3-oxoacyl-[acyl-carrier-protein] synthase II: Anacy_1306, Anacy_2581, Anacy_4171.
7) 3-Ketopimeloyl-[acp] methyl ester => 3-Hydroxypimeloyl-[acp] methyl ester. 3-Ketopimeloyl-[acp] methyl ester + NADPH + H+ <=> 3-Hydroxypimeloyl-[acp] methyl ester + NADP+ (R10120, EC 1.1.1.100). Catalysed by 3-oxoacyl-[acyl-carrier protein] reductase: Anacy_1150, Anacy_4756.
8) 3-Hydroxypimeloyl-[acp] methyl ester => Enoylpimeloyl-[acp] methyl ester. 3-Hydroxypimeloyl-[acp] methyl ester <=> Enoylpimeloyl-[acp] methyl ester + H2O (R10121, EC 4.2.1.59). Catalysed by 3-hydroxyacyl-[acyl-carrier-protein] dehydratase: Anacy_3966.
9) Enoylpimeloyl-[acp] methyl ester => Pimeloyl-[acyl-carrier protein] methyl ester. Enoylpimeloyl-[acp] methyl ester + NADPH + H+ <=> Pimeloyl-[acyl-carrier protein] methyl ester + NADP+ (R10122, EC 1.3.1.10). Catalysed by enoyl-[acyl-carrier protein] reductase I: Anacy_2573.
10) Pimeloyl-[acyl-carrier protein] methyl ester => Pimeloyl-[acyl-carrier protein]. Reaction R09725. No gene is listed for this step.

[Reaction sequence 17]
1) L-Glutamine => Carbamoyl phosphate. 2 ATP + L-Glutamine + HCO3- + H2O <=> 2 ADP + Orthophosphate + L-Glutamate + Carbamoyl phosphate (R00575, EC 6.3.5.5). Catalysed by carbamoyl-phosphate synthase large subunit: Anacy_1444, Anacy_2690; carbamoyl-phosphate synthase small subunit: Anacy_3643.
2) Carbamoyl phosphate => N-Carbamoyl-L-aspartate. Carbamoyl phosphate + L-Aspartate <=> Orthophosphate + N-Carbamoyl-L-aspartate (R01397, EC 2.1.3.2). Catalysed by aspartate carbamoyltransferase catalytic subunit: Anacy_4151.
3) N-Carbamoyl-L-aspartate => (S)-Dihydroorotate. (S)-Dihydroorotate + H2O <=> N-Carbamoyl-L-aspartate (R01993, EC 3.5.2.3). Catalysed by dihydroorotase: Anacy_0819, Anacy_3113.
4) (S)-Dihydroorotate => Orotate. (S)-Dihydroorotate + Fumarate <=> Orotate + Succinate (R01867, EC 1.3.98.1). Catalysed by dihydroorotate dehydrogenase (fumarate): Anacy_4208.
5) Orotate + 5-Phospho-alpha-D-ribose 1-diphosphate => Orotidine 5'-phosphate. Orotidine 5'-phosphate + Diphosphate <=> Orotate + 5-Phospho-alpha-D-ribose 1-diphosphate (R01870, EC 2.4.2.10). Catalysed by orotate phosphoribosyltransferase: Anacy_0701; uridine monophosphate synthetase: Anacy_1810.
6) Orotidine 5'-phosphate => UMP. Orotidine 5'-phosphate <=> UMP + CO2 (R00965, EC 4.1.1.23). Catalysed by orotidine-5'-phosphate decarboxylase: Anacy_3029; uridine monophosphate synthetase: Anacy_1810.

[Reaction sequence 18 (genes listed for only part of it)]
1) Sulfur-carrier protein => Adenylyl-[sulfur-carrier protein]. Reaction R07459. No gene is listed for this step.
2) Adenylyl-[sulfur-carrier protein] => Thiocarboxy-[sulfur-carrier protein]. Reaction R07461. No gene is listed for this step.
3) New starting compound: Glycine => Iminoglycine. Glycine + Oxygen <=> Iminoglycine + Hydrogen peroxide (R07463, EC 1.4.3.19). Catalysed by glycine oxidase: Anacy_4614.
4) 1-Deoxy-D-xylulose 5-phosphate + Iminoglycine + Thiocarboxy-[sulfur-carrier protein] => 2-[(2R,5Z)-2-Carboxy-4-methylthiazol-5(2H)-ylidene]ethyl phosphate. 1-Deoxy-D-xylulose 5-phosphate + Iminoglycine + Thiocarboxy-[sulfur-carrier protein] <=> 2-[(2R,5Z)-2-Carboxy-4-methylthiazol-5(2H)-ylidene]ethyl phosphate + Sulfur-carrier protein + 2 H2O (R10247, EC 2.8.1.10). Catalysed by thiazole synthase: Anacy_0907.
5) 2-[(2R,5Z)-2-Carboxy-4-methylthiazol-5(2H)-ylidene]ethyl phosphate => 2-(2-Carboxy-4-methylthiazol-5-yl)ethyl phosphate. Reaction R09977. No gene is listed for this step.
6) New starting compound: Aminoimidazole ribotide => 4-Amino-2-methyl-5-(phosphooxymethyl)pyrimidine. Aminoimidazole ribotide + S-Adenosyl-L-methionine <=> 4-Amino-2-methyl-5-(phosphooxymethyl)pyrimidine + 5'-Deoxyadenosine + L-Methionine + Formate + CO (R03472, EC 4.1.99.17). Catalysed by phosphomethylpyrimidine synthase: Anacy_1427.
7) 4-Amino-2-methyl-5-(phosphooxymethyl)pyrimidine => 4-Amino-5-hydroxymethyl-2-methylpyrimidine diphosphate. ATP + 4-Amino-2-methyl-5-(phosphooxymethyl)pyrimidine <=> ADP + 4-Amino-5-hydroxymethyl-2-methylpyrimidine diphosphate (R04509, EC 2.7.4.7). Catalysed by hydroxymethylpyrimidine/phosphomethylpyrimidine kinase: Anacy_4535.
8) 4-Amino-5-hydroxymethyl-2-methylpyrimidine diphosphate + 2-(2-Carboxy-4-methylthiazol-5-yl)ethyl phosphate => Thiamin monophosphate. 4-Amino-5-hydroxymethyl-2-methylpyrimidine diphosphate + 2-(2-Carboxy-4-methylthiazol-5-yl)ethyl phosphate <=> Thiamin monophosphate + Diphosphate + CO2 (R10712, EC 2.5.1.3). Catalysed by thiamine-phosphate pyrophosphorylase: Anacy_4628.
9) Thiamin monophosphate => Thiamin diphosphate. ATP + Thiamin monophosphate <=> ADP + Thiamin diphosphate (R00617, EC 2.7.4.16). Catalysed by thiamine-monophosphate kinase: Anacy_0266.

[Reaction sequence 19 (genes listed for only part of it)]
1) Tetrahydrofolate => 5,10-Methylenetetrahydrofolate. 5,10-Methylenetetrahydrofolate + Glycine + H2O <=> Tetrahydrofolate + L-Serine (R00945, EC 2.1.2.1). Catalysed by glycine hydroxymethyltransferase: Anacy_3798.
2) 5,10-Methylenetetrahydrofolate <=> 5,10-Methenyltetrahydrofolate. 5,10-Methylenetetrahydrofolate + NADP+ <=> 5,10-Methenyltetrahydrofolate + NADPH (R01220, EC 1.5.1.5). Catalysed by methylenetetrahydrofolate dehydrogenase (NADP+) / methenyltetrahydrofolate cyclohydrolase: Anacy_3245.
3) 5,10-Methenyltetrahydrofolate <=> 10-Formyltetrahydrofolate. 5,10-Methenyltetrahydrofolate + H2O <=> 10-Formyltetrahydrofolate + H+ (R01655, EC 3.5.4.9). Catalysed by methylenetetrahydrofolate dehydrogenase (NADP+) / methenyltetrahydrofolate cyclohydrolase: Anacy_3245.
4) 10-Formyltetrahydrofolate => Tetrahydrofolate. Reaction R00943. No gene is listed for this step.

[Further reactions]
Chorismate <=> 4-Hydroxybenzoate. 4-Hydroxybenzoate + Pyruvate <=> Chorismate (R01302, EC 4.1.3.40). Catalysed by chorismate lyase: Anacy_0399.
4-Hydroxybenzoate + all-trans-Polyprenyl diphosphate => 4-Hydroxy-3-polyprenylbenzoate. all-trans-Polyprenyl diphosphate + 4-Hydroxybenzoate <=> 4-Hydroxy-3-polyprenylbenzoate + Diphosphate (R05000, EC 2.5.1.39). Catalysed by 4-hydroxybenzoate polyprenyltransferase: Anacy_3705.
4-Hydroxy-3-polyprenylbenzoate => 2-Polyprenylphenol. 2-Polyprenylphenol + CO2 <=> 4-Hydroxy-3-polyprenylbenzoate (R04985, EC 4.1.1.98). Catalysed by 4-hydroxy-3-polyprenylbenzoate decarboxylase: Anacy_5382; flavin prenyltransferase: Anacy_2946.
2-Polyprenyl-6-methoxyphenol => 2-Methoxy-6-all-trans-polyprenyl-1,4-benzoquinol. 2-Polyprenyl-6-methoxyphenol + Oxygen <=> 2-Methoxy-6-all-trans-polyprenyl-1,4-benzoquinol + H2O (R12658, EC 1.14.13.-). Catalysed by 2-octaprenyl-6-methoxyphenol hydroxylase: Anacy_2287.
Coproporphyrin III => Fe-coproporphyrin III. Fe-coproporphyrin III + 2 H+ <=> Coproporphyrin III + Fe2+ (R11329, EC 4.99.1.9). Catalysed by protoporphyrin/coproporphyrin ferrochelatase: Anacy_1831, Anacy_4700.
L-Kynurenine => 3-Hydroxy-L-kynurenine. L-Kynurenine + Oxygen + NADPH + H+ <=> 3-Hydroxy-L-kynurenine + NADP+ + H2O (R01960, EC 1.14.13.9). Catalysed by kynurenine 3-monooxygenase: Anacy_0435.
3-Methoxy-4-hydroxy-5-polyprenylbenzoate => 2-Polyprenyl-6-methoxyphenol. 3-Methoxy-4-hydroxy-5-polyprenylbenzoate <=> 2-Polyprenyl-6-methoxyphenol + CO2 (R08772, EC 4.1.1.130). Catalysed by 4-hydroxy-3-methoxy-5-polyprenylbenzoate decarboxylase: Anacy_0628.
D-Fructose 6-phosphate => D-Mannose 6-phosphate. D-Mannose 6-phosphate <=> D-Fructose 6-phosphate (R00772, EC 5.3.1.8). Catalysed by mannose-6-phosphate isomerase: Anacy_2492, Anacy_4868.
D-Mannose 1-phosphate => GDP-mannose. GTP + D-Mannose 1-phosphate <=> Diphosphate + GDP-mannose (R00885, EC 2.7.7.13). Catalysed by mannose-1-phosphate guanylyltransferase: Anacy_2958.
UDP-glucose => UDP-glucuronate. UDP-glucose + H2O + 2 NAD+ <=> UDP-glucuronate + 2 NADH + 2 H+ (R00286, EC 1.1.1.22). Catalysed by UDPglucose 6-dehydrogenase: Anacy_3767.
3-Amino-2-oxopropyl phosphate => Pyridoxine phosphate. 3-Amino-2-oxopropyl phosphate + 1-Deoxy-D-xylulose 5-phosphate <=> Pyridoxine phosphate + Orthophosphate + 2 H2O (R05838, EC 2.6.99.2). Catalysed by pyridoxine 5-phosphate synthase: Anacy_3251.
Pyridoxine phosphate => Pyridoxal phosphate. Pyridoxine phosphate + Oxygen <=> Hydrogen peroxide + Pyridoxal phosphate (R00278, EC 1.4.3.5). Catalysed by pyridoxamine 5'-phosphate oxidase: Anacy_1010, Anacy_2955.
Thiamin monophosphate => Thiamine. Thiamin monophosphate + H2O <=> Thiamine + Orthophosphate (R02135, EC 3.1.3.1). Catalysed by alkaline phosphatase: Anacy_1577, Anacy_4979.
5-Amino-6-(1-D-ribitylamino)uracil => 5-Amino-5-(4-hydroxybenzyl)-6-(D-ribitylimino)-5,6-dihydrouracil. 5-Amino-6-(1-D-ribitylamino)uracil + L-Tyrosine + S-Adenosyl-L-methionine <=> 5-Amino-5-(4-hydroxybenzyl)-6-(D-ribitylimino)-5,6-dihydrouracil + Iminoglycine + L-Methionine + 5'-Deoxyadenosine (R12161, EC 2.5.1.147). Catalysed by 5-amino-6-(D-ribitylamino)uracil---L-tyrosine 4-hydroxyphenyl transferase: Anacy_2798.
5-Amino-5-(4-hydroxybenzyl)-6-(D-ribitylimino)-5,6-dihydrouracil => 7,8-Didemethyl-8-hydroxy-5-deazariboflavin. 5-Amino-5-(4-hydroxybenzyl)-6-(D-ribitylimino)-5,6-dihydrouracil + S-Adenosyl-L-methionine <=> 7,8-Didemethyl-8-hydroxy-5-deazariboflavin + Ammonia + L-Methionine + 5'-Deoxyadenosine (R12162, EC 4.3.1.32). Catalysed by 7,8-didemethyl-8-hydroxy-5-deazariboflavin synthase: Anacy_4497.
7,8-Diaminononanoate => Dethiobiotin. ATP + 7,8-Diaminononanoate + CO2 <=> ADP + Orthophosphate + Dethiobiotin (R03182, EC 6.3.3.3). Catalysed by dethiobiotin synthetase: Anacy_4577.
(2R)-O-Phospho-3-sulfolactate => (2R)-3-Sulfolactate. (2R)-O-Phospho-3-sulfolactate + H2O <=> (2R)-3-Sulfolactate + Orthophosphate (R05789, EC 3.1.3.71). Catalysed by 2-phosphosulfolactate phosphatase: Anacy_3469.
3-Aminopropanal => beta-Alanine. 3-Aminopropanal + NAD+ + H2O <=> beta-Alanine + NADH + H+ (R00904, EC 1.2.1.3). Catalysed by aldehyde dehydrogenase (NAD+): Anacy_5572.
gamma-L-Glutamyl-L-cysteine => Glutathione. ATP + gamma-L-Glutamyl-L-cysteine + Glycine <=> ADP + Orthophosphate + Glutathione (R00497, EC 6.3.2.3). Catalysed by glutathione synthase: Anacy_0121.
Chorismate => 4-Amino-4-deoxychorismate. Chorismate + L-Glutamine <=> 4-Amino-4-deoxychorismate + L-Glutamate (R01716, EC 2.6.1.85). Catalysed by para-aminobenzoate synthetase: Anacy_3711.
4-Amino-4-deoxychorismate => 4-Aminobenzoate. 4-Amino-4-deoxychorismate <=> 4-Aminobenzoate + Pyruvate (R05553, EC 4.1.3.38). Catalysed by 4-amino-4-deoxychorismate lyase: Anacy_2090.
Phytyl diphosphate + Homogentisate => 2-Methyl-6-phytylquinol. Phytyl diphosphate + Homogentisate <=> 2-Methyl-6-phytylquinol + Diphosphate + CO2 (R07500, EC 2.5.1.115). Catalysed by homogentisate phytyltransferase / homogentisate geranylgeranyltransferase: Anacy_5289.
2,3-Dimethyl-5-phytylquinol <=> gamma-Tocopherol (R07502, EC 5.5.1.24). Catalysed by tocopherol cyclase: Anacy_5164.
gamma-Tocopherol => alpha-Tocopherol. S-Adenosyl-L-methionine + gamma-Tocopherol <=> S-Adenosyl-L-homocysteine + alpha-Tocopherol (R07236, EC 2.1.1.95). Catalysed by tocopherol O-methyltransferase: Anacy_5288.
2-Methyl-6-phytylquinol <=> delta-Tocopherol (R07503, EC 5.5.1.24). Catalysed by tocopherol cyclase: Anacy_5164.
delta-Tocopherol => beta-Tocopherol. delta-Tocopherol + S-Adenosyl-L-methionine <=> beta-Tocopherol + S-Adenosyl-L-homocysteine (R07504, EC 2.1.1.95). Catalysed by tocopherol O-methyltransferase: Anacy_5288.
Phylloquinone => Phylloquinol. Phylloquinone + NADH + H+ <=> Phylloquinol + NAD+ (R03816, EC 1.6.5.2). Catalysed by NAD(P)H dehydrogenase (quinone): Anacy_2014.
Heme => Heme O. Heme + H2O + trans,trans-Farnesyl diphosphate <=> Heme O + Diphosphate (R07411, EC 2.5.1.141). Catalysed by heme o synthase: Anacy_4798.
Heme O => Heme A. Heme O + H2O + 2 Acceptor <=> Heme A + 2 Reduced acceptor (R07412, EC 1.17.99.9). Catalysed by heme a synthase: Anacy_4799.
GTP => 7,8-Dihydroneopterin 3'-triphosphate. GTP + H2O <=> 7,8-Dihydroneopterin 3'-triphosphate + Formate (R00424, EC 3.5.4.16). Catalysed by GTP cyclohydrolase IA: Anacy_3393, Anacy_5209.
7,8-Dihydroneopterin 3'-triphosphate => 6-Pyruvoyltetrahydropterin. 7,8-Dihydroneopterin 3'-triphosphate <=> 6-Pyruvoyltetrahydropterin + Triphosphate (R04286, EC 4.2.3.12). Catalysed by 6-pyruvoyltetrahydropterin/6-carboxytetrahydropterin synthase: Anacy_3000, Anacy_3465.
4-Methyl-5-(2-phosphooxyethyl)thiazole + 4-Amino-5-hydroxymethyl-2-methylpyrimidine diphosphate => Thiamin monophosphate. 4-Amino-5-hydroxymethyl-2-methylpyrimidine diphosphate + 4-Methyl-5-(2-phosphooxyethyl)thiazole <=> Diphosphate + Thiamin monophosphate (R03223, EC 2.5.1.3). Catalysed by thiamine-phosphate pyrophosphorylase: Anacy_4628.
Menaquinone => Menaquinol. Menaquinone + H+ + NADH <=> Menaquinol + NAD+ (R02964, EC 1.6.5.2). Catalysed by NAD(P)H dehydrogenase (quinone): Anacy_2014.
NAD+ => NADP+. ATP + NAD+ <=> ADP + NADP+ (R00104, EC 2.7.1.23). Catalysed by NAD+ kinase: Anacy_0355, Anacy_0513.
Dihydrofolate <=> Folate. Dihydrofolate + NAD+ <=> Folate + NADH + H+ (R02235, EC 1.5.1.3). Catalysed by dihydrofolate reductase: Anacy_0527.
Folate => Tetrahydrofolate. Tetrahydrofolate + 2 NAD+ <=> Folate + 2 NADH + 2 H+ (R00937, EC 1.5.1.3). Catalysed by dihydrofolate reductase: Anacy_0527.
Tetrahydrofolate <=> THF-L-glutamate. ATP + Tetrahydrofolate + L-Glutamate <=> ADP + Orthophosphate + THF-L-glutamate (R00942, EC 6.3.2.17). Catalysed by dihydrofolate synthase / folylpolyglutamate synthase: Anacy_2063.
Folate => Tetrahydrofolate. Tetrahydrofolate + 2 NADP+ <=> Folate + 2 NADPH + 2 H+ (R00940, EC 1.5.1.3). Catalysed by dihydrofolate reductase: Anacy_0527.
Dihydrofolate <=> Folate. Dihydrofolate + NADP+ <=> Folate + NADPH + H+ (R02236, EC 1.5.1.3). Catalysed by dihydrofolate reductase: Anacy_0527.
Thiamine => 5-(2-Hydroxyethyl)-4-methylthiazole + 4-Amino-5-hydroxymethyl-2-methylpyrimidine. Thiamine + H2O <=> 4-Amino-5-hydroxymethyl-2-methylpyrimidine + 5-(2-Hydroxyethyl)-4-methylthiazole + H+ (R02133, EC 3.5.99.2). Catalysed by thiaminase (transcriptional activator TenA): Anacy_5979.
4-Amino-5-hydroxymethyl-2-methylpyrimidine => 4-Amino-2-methyl-5-(phosphooxymethyl)pyrimidine. ATP + 4-Amino-5-hydroxymethyl-2-methylpyrimidine <=> ADP + 4-Amino-2-methyl-5-(phosphooxymethyl)pyrimidine (R03471, EC 2.7.1.49). Catalysed by hydroxymethylpyrimidine/phosphomethylpyrimidine kinase: Anacy_4535.
Enzyme N6-(dihydrolipoyl)lysine <=> Enzyme N6-(lipoyl)lysine. Enzyme N6-(dihydrolipoyl)lysine + NAD+ <=> Enzyme N6-(lipoyl)lysine + NADH + H+ (R07618, EC 1.8.1.4). Catalysed by dihydrolipoyl dehydrogenase: Anacy_3581.
L-Methionine => S-Adenosyl-L-methionine. Orthophosphate + Diphosphate + S-Adenosyl-L-methionine <=> ATP + L-Methionine + H2O (R00177, EC 2.5.1.6). Catalysed by S-adenosylmethionine synthetase: Anacy_2365.
Nicotinate => Nicotinate D-ribonucleotide. Nicotinate D-ribonucleotide + Diphosphate + ADP + Orthophosphate <=> Nicotinate + 5-Phospho-alpha-D-ribose 1-diphosphate + ATP + H2O + H+ (R01724, EC 6.3.4.21). Catalysed by nicotinate phosphoribosyltransferase: Anacy_1668.
Cob(I)alamin => Cobamide coenzyme. ATP + Cob(I)alamin <=> Triphosphate + Cobamide coenzyme (R01492, EC 2.5.1.17). Catalysed by cob(I)alamin adenosyltransferase: Anacy_2298; cob(I)alamin adenosyltransferase: Anacy_0461, Anacy_4505.
3-(4-Hydroxyphenyl)pyruvate => Homogentisate. 3-(4-Hydroxyphenyl)pyruvate + Oxygen <=> Homogentisate + CO2 (R02521, EC 1.13.11.27). Catalysed by 4-hydroxyphenylpyruvate dioxygenase: Anacy_1709.
L-Cysteine => [Enzyme]-S-sulfanylcysteine. [Enzyme]-cysteine + L-Cysteine <=> [Enzyme]-S-sulfanylcysteine + L-Alanine (R07460, EC 2.8.1.7). Catalysed by cysteine desulfurase: Anacy_1109, Anacy_2017, Anacy_2106.
Octanoic acid => [Lipoyl-carrier protein E2]-N6-octanoyl-L-lysine. ATP + Octanoic acid + Lipoyl-carrier protein E2 <=> [Lipoyl-carrier protein E2]-N6-octanoyl-L-lysine + AMP + Diphosphate (R12429, EC 6.3.1.20). Catalysed by lipoate---protein ligase: Anacy_4495.
7,8-Dihydrobiopterin => Tetrahydrobiopterin. Tetrahydrobiopterin + NADP+ <=> 7,8-Dihydrobiopterin + NADPH + H+ (R11765, EC 1.5.1.3). Catalysed by dihydrofolate reductase: Anacy_0527.
THF-polyglutamate <=> THF-polyglutamate. ATP + THF-polyglutamate(n) + L-Glutamate <=> ADP + Orthophosphate + THF-polyglutamate(n+1) (R04241, EC 6.3.2.17). Catalysed by dihydrofolate synthase / folylpolyglutamate synthase: Anacy_2063.

Name of this pathway: Biosynthesis of cofactors - Anabaena cylindrica
KEGG pathway acy01240

[Modules complete in this genome]
Tetrahydrofolate biosynthesis, GTP => THF (M00126)
Adenine ribonucleotide biosynthesis, IMP => ADP,ATP (M00049)
Pyrimidine ribonucleotide biosynthesis, UMP => UDP/UTP,CDP/CTP (M00052)
NAD biosynthesis, aspartate => quinolinate => NAD (M00115)
Pantothenate biosynthesis, valine/L-aspartate => pantothenate (M00119)
Coenzyme A biosynthesis, pantothenate => CoA (M00120)
Heme biosynthesis, plants and bacteria, glutamate => heme (M00121)
Lipoic acid biosynthesis, plants and bacteria, octanoyl-ACP => dihydrolipoyl-E2/H (M00881)
Molybdenum cofactor biosynthesis, GTP => molybdenum cofactor (M00880)
Phylloquinone biosynthesis, chorismate (+ phytyl-PP) => phylloquinol (M00932)
Biotin biosynthesis, BioU pathway, pimeloyl-ACP/CoA => biotin (M00950)
